One subsystem of AGORA2 Streptococcus pneumoniae 2080076, a genome-scale metabolic model of Streptococcus pneumoniae 2080076, version 2.01: 6 reactions and 5 genes.

1. glutamate racemase, EC 5.1.1.3
   D-Glutamate <=> L-glutamate  (cytosol)
   Genes: 914144.3.1739.peg

2. L-Alanine Transaminase, EC 2.6.1.2
   2-Oxoglutarate + L-alanine <=> L-glutamate + Pyruvate  (cytosol)
   Genes: 914144.3.1854.peg

3. Glutamine Synthetase, EC 6.3.1.2
   ATP + L-glutamate + Ammonium => ADP + L-glutamine + H+ + phosphate  (cytosol)
   Genes: 914144.3.461_18.peg

4. L-Glutamate:NADP+ oxidoreductase (transaminating), EC 1.4.1.13
   2 L-glutamate + NADP+ <=> 2-Oxoglutarate + L-glutamine + H+ + NADPH  (cytosol)
   Genes: AMCSP16_RS09950 and unknown gene

5. glutamate dehydrogenase (NADP), EC 1.4.1.4
   L-glutamate + H2O + NADP+ <=> 2-Oxoglutarate + H+ + NADPH + Ammonium  (cytosol)
   Genes: 914144.3.1215_8.peg

6. 1-pyrroline-5-carboxylate dehydrogenase, EC 1.5.1.12
   1-Pyrroline-5-carboxylate + 2 H2O + NAD+ => L-glutamate + H+ + NADH  (cytosol)

Subsystem: Glutamate metabolism